ModelinRefCondition_udpgal_c (bgoli/cbmpy-dev): Oxidative Phosphorylation
Organism: an organism or community that the file does not name
16 reactions.
The model file names no subsystems; reactions are grouped by the subsystem or pathway that their identifiers have in BiGG, VMH, KEGG or MetaCyc, so a group may be only a fragment of its pathway.

1. ATP synthase (four protons for one ATP) (periplasm) (ATPS4rpp), EC 3.6.3.14
   3 ADP [cytosol] + 3 Phosphate [cytosol] + 14 H+ [periplasm] -> 3 ATP [cytosol] + 11 H+ [cytosol] + 3 H2O [cytosol]

2. NAD(P)H dehydrogenase (plastoquinone-8 & 3 protons) (tilacoide) (NDH1_1u)
   4 H+ [cytosol] + NADPH [cytosol] + Plastoquinone [thylakoid lumen] -> NADP+ [cytosol] + 3 H+ [thylakoid lumen] + Plastoquinol [thylakoid lumen]

3. NAD transhydrogenase (NADTRHD), EC 1.6.1.1, 1.6.1.2, 1.6.1.3
   NAD+ + NADPH -> NADH + NADP+  (cytosol)

4. thioredoxin reductase (NADPH) (TRDR), EC 1.6.4.5, 1.8.1.9
   H+ + NADPH + Oxidized thioredoxin -> NADP+ + Reduced thioredoxin  (cytosol)

5. NAD(P)H dehydrogenase (plastoquinone-8 & 3 protons) (tilacoide) (NDH1_2u)
   4 H+ [cytosol] + NADH [cytosol] + Plastoquinone [thylakoid lumen] -> NAD+ [cytosol] + 3 H+ [thylakoid lumen] + Plastoquinol [thylakoid lumen]

6. Succinate dehyrdogenase (SUCD4)
   Ubiquinone-8 [cytosol] + FADH2 [extracellular space] <-> Ubiquinol-8 [cytosol] + FAD [cytosol]

7. ATP synthetase(u) (ATPSu)
   3 ADP [cytosol] + 3 Phosphate [cytosol] + 14 H+ [thylakoid lumen] -> 3 ATP [cytosol] + 11 H+ [cytosol] + 3 H2O [cytosol]

8. NADH dehydrogenase 2 (plastoquinone-8) (tilacoide) (NDH2_syn)
   H+ [cytosol] + NADH [cytosol] + Plastoquinone [thylakoid lumen] -> NAD+ [cytosol] + Plastoquinol [thylakoid lumen]

9. NADH dehydrogenase (ubiquinone-8 ) (NADH5)
   H+ + NADH + Ubiquinone-8 -> NAD+ + Ubiquinol-8  (cytosol)

10. NAD(P)H dehydrogenase (plastoquinone-8 & 3 protons) (periplasm) (NDH1_1p)
   4 H+ [cytosol] + NADPH [cytosol] + Plastoquinone [periplasm] -> NADP+ [cytosol] + 3 H+ [periplasm] + Plastoquinol [periplasm]

11. cytochrome b6/f complex periplasm (CBFC2pp)
   2 H+ [cytosol] + Plastoquinol [periplasm] + 2 Ferricytochrome c6 [periplasm] -> 4 H+ [periplasm] + Plastoquinone [periplasm] + 2 Ferrocytochrome c6 [periplasm]

12. cytochrome c oxidase, synechocystis (2 protons) (CYO1bpp_syn)
   4 H+ [cytosol] + 2 Ferrocytochrome c6 [periplasm] + 0.5 O2 [periplasm] -> 2 H+ [periplasm] + 2 Ferricytochrome c6 [periplasm] + H2O [periplasm]

13. NAD(P)H dehydrogenase (plastoquinone-8 & 3 protons) (periplasm) (NDH1_2p)
   4 H+ [cytosol] + NADH [cytosol] + Plastoquinone [periplasm] -> NAD+ [cytosol] + 3 H+ [periplasm] + Plastoquinol [periplasm]

14. cytochrome oxidase bd (plastocianine-8_ 2 protons) (periplasm) (CYTBDpp)
   Plastoquinol + 0.5 O2 -> Plastoquinone + H2O  (periplasm)

15. cytochrome b6/f complex periplasm (CBFCpp)
   2 H+ [cytosol] + 2 Plastocyanin(Cu2+) [periplasm] + Plastoquinol [periplasm] -> 4 H+ [periplasm] + 2 Plastocyanin(Cu+) [periplasm] + Plastoquinone [periplasm]

16. cytochrome c oxidase, synechocystis (2 protons periplasm) (CYO1b2pp_syn)
   4 H+ [cytosol] + 2 Plastocyanin(Cu+) [periplasm] + 0.5 O2 [periplasm] -> 2 H+ [periplasm] + 2 Plastocyanin(Cu2+) [periplasm] + H2O [periplasm]